NAD metabolism in Staphylococcus aureus M0340
Subsystem of AGORA2 Staphylococcus aureus M0340, a genome-scale metabolic model of Staphylococcus aureus M0340, version 2.01. It holds 10 reactions and 9 genes.

- ATP + NAD+ → ADP + H+ + NADP+ in the cytosol. NAD Kinase (EC 2.7.1.23), encoded by SYQ_RS11830.
- dTTP + NAD+ → dTDP + H+ + NADP+ in the cytosol. NAD kinase (dTTP) (EC 2.7.1.23), encoded by SYQ_RS11830.
- phosphate + N-Ribosylnicotinamide ⇌ H+ + Nicotinamide + alpha-D-Ribose 1-phosphate in the cytosol. Purine-Nucleoside Phosphorylase (EC 2.4.2.-, 2.4.2.1), encoded by SYQ_RS07525 or SYQ_RS03745.
- H2O + Nicotinamide → Nicotinate + Ammonium in the cytosol. nicotinamidase (EC 3.5.1.19), encoded by SYQ_RS17515.
- H+ + Nicotinate + 5-Phospho-alpha-D-ribose 1-diphosphate → Nicotinate D-ribonucleotide + Diphosphate in the cytosol. NAPRTase (EC 2.4.2.11), encoded by SYQ_RS17485.
- ATP + H+ + Nicotinate D-ribonucleotide → Deamino-NAD+ + Diphosphate in the cytosol. Nicotinate-Nucleotide Adenylyltransferase (EC 2.7.7.1, 2.7.7.18), encoded by 1157024.3.2335_4.peg.
- ATP + Deamino-NAD+ + Ammonium → AMP + H+ + NAD+ + Diphosphate in the cytosol. NAD synthase (nh3) (EC 6.3.1.5, 6.3.5.1), encoded by 1157024.3.2644.peg.
- 5,6-Dimethylbenzimidazole + Nicotinate D-ribonucleotide → N1-(5-Phospho-alpha-D-ribosyl)-5,6-dimethylbenzimidazole + H+ + Nicotinate in the cytosol. Nicotinate-nucleotide dimethylbenzimidazole phosphoribosyltransferase (EC 2.4.2.21), no gene assigned.
- H+ + Nicotinate + alpha-D-Ribose 1-phosphate ⇌ Nicotinate D-ribonucleoside + phosphate in the cytosol. nucleotide phosphatase (EC 2.4.2.1), encoded by SYQ_RS07525 or SYQ_RS03745.
- H2O + Nicotinate D-ribonucleotide → Nicotinate D-ribonucleoside + phosphate in the cytosol. Nicotinate D-Ribonucleotide Phosphohydrolase (EC 3.1.3.-, 3.1.3.5), encoded by SYQ_RS07070 or SYQ_RS18460.

Genes: SYQ_RS11830, 1157024.3.2644.peg, SYQ_RS17485, SYQ_RS17515, 1157024.3.2335_4.peg, SYQ_RS07525, SYQ_RS03745, SYQ_RS07070, SYQ_RS18460